Cardiolipin Biosynthesis CL(i-12:0/13:0/a-15:0/i-22:0) (SMP0669875)

Organism: Rattus norvegicus
Category: Metabolite Pathway / Metabolic
Propagated by homology from SMP0228104

Description:
Cardiolipin (CL) is an important component of the inner mitochondrial membrane where it constitutes about 20% of the total lipid composition. It is essential for the optimal function of numerous enzymes that are involved in mitochondrial energy metabolism (Wikipedia). Cardiolipin biosynthesis occurs mainly in the mitochondria, but there also exists an alternative synthesis route for CDP-diacylglycerol that takes place in the endoplasmic reticulum. This second route may supplement this pathway. All membrane-localized enzymes are coloured dark green in the image. First, dihydroxyacetone phosphate (or glycerone phosphate) from glycolysis is used by the cytosolic enzyme glycerol-3-phosphate dehydrogenase [NAD(+)] to synthesize sn-glycerol 3-phosphate. Second, the mitochondrial outer membrane enzyme glycerol-3-phosphate acyltransferase esterifies an acyl-group to the sn-1 position of sn-glycerol 3-phosphate to form 1-acyl-sn-glycerol 3-phosphate (lysophosphatidic acid or LPA). Third, the enzyme 1-acyl-sn-glycerol-3-phosphate acyltransferase converts LPA into phosphatidic acid (PA or 1,2-diacyl-sn-glycerol 3-phosphate) by esterifying an acyl-group to the sn-2 position of the glycerol backbone. PA is then transferred to the inner mitochondrial membrane to continue cardiolipin synthesis. Fourth, magnesium-dependent phosphatidate cytidylyltransferase catalyzes the conversion of PA into CDP-diacylglycerol. Fifth, CDP-diacylglycerol--glycerol-3-phosphate 3-phosphatidyltransferase synthesizes phosphatidylglycerophosphate (PGP). Sixth, phosphatidylglycerophosphatase and protein-tyrosine phosphatase dephosphorylates PGP to form phosphatidylglycerol (PG). Last, cardiolipin synthase catalyzes the synthesis of cardiolipin by transferring a phosphatidyl group from a second CDP-diacylglycerol to PG. It requires a divalent metal cation cofactor.

References:
PMID 15057822, PMID 22673903, PMID 15489334, PMID 15632090